One subsystem of Results_151012_glucose_0.25_iMM904_NADcorrected_1127_FTHFLm_YPD_g_m_n_c (tlawrence3/Tasmanian-Devil), a genome-scale metabolic model of Saccharomyces cerevisiae S288C: 17 reactions and 12 genes.
The model file names no subsystems; reactions are grouped by the subsystem or pathway that their identifiers have in BiGG, VMH, KEGG or MetaCyc, so a group may be only a fragment of its pathway.

- 2_Oxobutanoate + Pyruvate -> S 2 Aceto 2 hydroxybutanoate + CO2 in the mitochondrion. 2 aceto 2 hydroxybutanoate synthase  mitochondrial (EC 2.2.1.6), encoded by ILV6 and ILV2.
- S 2 Aceto 2 hydroxybutanoate -> R 2 3 Dihydroxy 3 methylpentanoate in the mitochondrion. Ketol acid reductoisomerase  2 Aceto 2 hydroxybutanoate   mitochondrial (EC 1.1.1.86), encoded by ILV5.
- R 2 3 Dihydroxy 3 methylpentanoate -> S 3 Methyl 2 oxopentanoate in the mitochondrion. Dihydroxy acid dehydratase  2 3 dihydroxy 3 methylpentanoate   mitochondrial (EC 4.2.1.9), encoded by ILV3.
- 2_Oxoglutarate + L_Isoleucine <-> S 3 Methyl 2 oxopentanoate + L_Glutamate in the mitochondrion. Isoleucine transaminase  mitochondrial (EC 2.6.1.42), encoded by BAT1.
- 2 Pyruvate -> S 2 Acetolactate + CO2 in the mitochondrion. Acetolactate synthase  mitochondrial (EC 2.2.1.6), encoded by ILV6 and ILV2.
- S 2 Acetolactate -> R 2 3 Dihydroxy 3 methylbutanoate in the mitochondrion. Acetohydroxy acid isomeroreductase  mitochondrial (EC 1.1.1.383, 1.1.1.86), encoded by ILV5.
- R 2 3 Dihydroxy 3 methylbutanoate -> 3 Methyl 2 oxobutanoate in the mitochondrion. Dihydroxy acid dehydratase  2 3 dihydroxy 3 methylbutanoate   mitochondrial (EC 4.2.1.9), encoded by ILV3.
- 2_Oxoglutarate + L_Isoleucine <-> S 3 Methyl 2 oxopentanoate + L_Glutamate in the cytosol. Isoleucine transaminase (EC 2.6.1.42), encoded by BAT2.
- 2_Oxoglutarate + L_Leucine <-> 4 Methyl 2 oxopentanoate + L_Glutamate in the cytosol. Leucine transaminase (EC 2.6.1.42, 2.6.1.6, 2.6.1.67), encoded by BAT2.
- 2_Oxoglutarate + L_Valine <-> 3 Methyl 2 oxobutanoate + L_Glutamate in the cytosol. Valine transaminase (EC 2.6.1.42, 2.6.1.6), encoded by BAT2.
- 3 Methyl 2 oxobutanoate + Acetyl_CoA -> 3 Carboxy 3 hydroxy 4 methylpentanoate + Coenzyme_A in the cytosol. 2-isopropylmalate synthase (EC 2.3.3.13), encoded by LEU9 or LEU4.
- 2_Isopropylmaleate <-> 3 Carboxy 3 hydroxy 4 methylpentanoate in the cytosol. 2-isopropylmalate hydratase (EC 4.2.1.33), encoded by LEU1.
- 3 Carboxy 2 hydroxy 4 methylpentanoate -> 3 Carboxy 4 methyl 2 oxopentanoate in the cytosol. 3-isopropylmalate dehydrogenase (EC 1.1.1.85), encoded by LEU2.
- 3 Carboxy 4 methyl 2 oxopentanoate -> 4 Methyl 2 oxopentanoate + CO2 in the cytosol. 2-Oxo-4-methyl-3-carboxypentanoate decarboxylation (EC 1.1.1.85), encoded by BAT2.
- 3 Carboxy 2 hydroxy 4 methylpentanoate <-> 2_Isopropylmaleate in the cytosol. 3-isopropylmalate dehydratase (EC 4.2.1.33), encoded by LEU1.
- L_Threonine -> 2_Oxobutanoate in the cytosol. L-threonine deaminase (EC 4.3.1.19), encoded by CHA1 or SRY1.
- 2_Oxoglutarate + L_Valine -> 3 Methyl 2 oxobutanoate + L_Glutamate in the mitochondrion. Valine transaminase  mitochondiral (EC 2.6.1.42, 2.6.1.6), encoded by BAT1.

Genes: ILV6, ILV2, ILV3, BAT2, BAT1, LEU2, LEU1, LEU9, LEU4, ILV5, CHA1, SRY1

Subsystem: Valine, leucine, and isoleucine metabolism